Glucocorticoid biosynthesis in Homo sapiens
Subsystem of blankName (saracardoso/Metabolic_Models), a genome-scale metabolic model of Homo sapiens. It holds 11 reactions and 8 genes.

1. MAR01979, EC 1.1.1.145
   NAD+ + pregnenolone -> H+ + NADH + pregn-5-ene-3,20-dione  (cytosol)
   Genes: HSD3B1 or HSD3B2
   Evidence: PMID 2243100, 2770297, 1944309, 12832414
   Rhea 43925, 43924; KEGG R02216; MetaNetX MNXR123732 Closed in the default model.

2. MAR01980, EC 5.3.3.1
   pregn-5-ene-3,20-dione -> progesterone  (cytosol)
   Genes: HSD3B1 or HSD3B2
   Evidence: PMID 2243100, 2770297, 1944309, 12832414
   Rhea 43929, 43928; MetaNetX MNXR123733 Closed in the default model.

3. MAR01981, EC 1.14.99.9
   H+ + NADPH + O2 + progesterone -> 17alpha-hydroxyprogesterone + H2O + NADP+  (cytosol)
   Genes: CYP17A1
   Evidence: PMID 10406467
   MetaNetX MNXR124743

4. MAR01985, EC 1.14.99.-
   17alpha-hydroxyprogesterone + NADPH + O2 -> 4-androstene-3,17-dione + acetate + H2O + NADP+  (cytosol)
   Genes: CYP17A1 or BCO2
   Evidence: PMID 7578007, 10049998, 10049998, 7578007
   KEGG R08206; MetaNetX MNXR102258 Closed in the default model.

5. MAR01988, EC 1.14.99.10
   17alpha-hydroxyprogesterone + H+ + NADPH + O2 -> 11-deoxycortisol + H2O + NADP+  (cytosol)
   Genes: CYP21A2
   Evidence: PMID 3487786, 3038528
   MetaNetX MNXR124767 Closed in the default model.

6. MAR01987, EC 1.14.99.-
   17alpha-hydroxyprogesterone + NADPH + O2 <-> 4-androstene-3,17-dione + acetate + H2O + NADP+  (endoplasmic reticulum)
   Genes: CYP17A1 or BCO2
   Evidence: PMID 7578007, 10049998, 10049998, 7578007
   KEGG R08206

7. MAR01995, EC 1.14.15.4
   11-deoxycortisol + H+ + NADPH + O2 -> cortisol + H2O + NADP+  (mitochondria)
   Genes: CYP11B1 or CYP11B2
   Evidence: PMID 2592361, 1741400, 9536209
   KEGG R02843; MetaNetX MNXR107770, MNXR124769 Closed in the default model.

8. MAR02000, EC 1.14.15.4, 1.14.99.-
   cortisol + H+ + 2 NADPH + O2 -> 11beta-hydroxyandrost-4-ene-3,17-dione + acetate + 2 H2O + 2 NADP+  (mitochondria)
   Genes: CYP17A1 or CYP11B1 or CYP11B2 or BCO2
   Evidence: PMID 10049998
   MetaNetX MNXR103723

9. MAR01996, EC 1.1.1.146
   cortisol + NADP+ -> cortisone + H+ + NADPH  (cytosol)
   Genes: HSD11B1
   Evidence: PMID 1885595
   KEGG R02836; MetaNetX MNXR107764 Closed in the default model.

10. MAR01999, EC 1.14.15.4, 1.14.99.9
   cortisol + H+ + 2 NADPH + O2 -> 11beta-hydroxyandrost-4-ene-3,17-dione + acetate + 2 H2O + 2 NADP+  (cytosol)
   Genes: CYP17A1 or CYP11B1 or CYP11B2 or BCO2
   Evidence: PMID 10049998
   MetaNetX MNXR103723

11. MAR02001, EC 1.14.15.4, 1.14.99.-
   cortisol + H+ + 2 NADPH + O2 -> 11beta-hydroxyandrost-4-ene-3,17-dione + acetate + 2 H2O + 2 NADP+  (endoplasmic reticulum)
   Genes: CYP17A1 or CYP11B1 or CYP11B2 or BCO2
   Evidence: PMID 10049998
   MetaNetX MNXR103724 Closed in the default model.

Genes: HSD3B1, HSD3B2, CYP17A1, BCO2, CYP21A2, CYP11B1, CYP11B2, HSD11B1